AGORA2 Escherichia coli J53: Cholesterol metabolism
Organism: Escherichia coli J53
4 reactions and 3 genes.

reaction | equation | compartment | EC | gene rule | PMID
DMATT: Dimethylallyltranstransferase | Dimethylallyl diphosphate + Isopentenyl diphosphate → Geranyl diphosphate + Diphosphate | cytosol | 2.5.1.1 | OQE_RS04915 and unknown genes and OQE_RS17905 | -
GRTT: Geranyltranstransferase | Geranyl diphosphate + Isopentenyl diphosphate → Farnesyl diphosphate + Diphosphate | cytosol | 2.5.1.10 | (unknown gene and OQE_RS17905 and unknown gene and OQE_RS04915) or OQE_RS04915 | -
FRTT: Farnesyltranstransferase | Farnesyl diphosphate + Isopentenyl diphosphate → 2-trans,6-trans,10-trans-geranylgeranyl diphosphate(3-) + Diphosphate | cytosol | 2.5.1.29 | OQE_RS17905 | -
FT: Farnesyltranstransferase (Trans, Trans, Cis-Geranylgeranyl Diphosphate-Generating) | Farnesyl diphosphate + Isopentenyl diphosphate → Diphosphate + trans,trans,cis-Geranylgeranyl diphosphate | cytosol | 2.5.1.- | OQE_RS03380 | -

Genes: OQE_RS04915, OQE_RS17905, OQE_RS03380